Ec_iAF1260 (SophiaSantos/biomass_pertubation): Nucleotide Salvage Pathway
Organism: Escherichia coli str. K-12 substr. MG1655
131 reactions and 67 genes.

1. cytidylate kinase CMP, EC 2.7.4.14, 2.7.4.25
   CMP + ATP <=> ADP + CDP  (cytosol)
   Genes: cmk [b0910]

2. nucleoside diphosphate kinase ATPCDP, EC 2.7.4.6
   ATP + CDP <=> ADP + CTP  (cytosol)
   Genes: adk [b0474] or ndk [b2518]

3. ribonucleoside triphosphate reductase CTP flavodoxin
   flavodoxin reduced + CTP => dCTP + H2O + flavodoxin oxidized  (cytosol)
   Genes: (((fldB [b2895] and nrdD [b4238]) or (((fldA [b0684] and fpr [b3924]) and nrdD [b4238]) and nrdG [b4237])) or (fldA [b0684] and nrdD [b4238])) or (((fldB [b2895] and fpr [b3924]) and nrdD [b4238]) and nrdG [b4237])

4. nucleoside diphosphate kinase ATPdCDP, EC 2.7.4.6
   ATP + dCDP <=> ADP + dCTP  (cytosol)
   Genes: ndk [b2518] or adk [b0474]

5. dCTP deaminase, EC 3.5.4.13
   H + dCTP + H2O => dUTP + Ammonium  (cytosol)
   Genes: dcd [b2065]

6. nucleoside diphosphate kinase ATPdUDP, EC 2.7.4.6
   ATP + dUDP <=> ADP + dUTP  (cytosol)
   Genes: adk [b0474] or ndk [b2518]

7. dUTP diphosphatase, EC 3.6.1.-, 3.6.1.23, 3.6.1.9
   dUTP + H2O => H + Diphosphate + dUMP  (cytosol)
   Genes: nudI [b2251] or dut [b3640]

8. thymidylate synthase, EC 2.1.1.45
   dUMP + 5 10 Methylenetetrahydrofolate => 7 8 Dihydrofolate + dTMP  (cytosol)
   Genes: thyA [b2827]

9. dTMP kinase, EC 2.7.4.12, 2.7.4.13, 2.7.4.9
   ATP + dTMP <=> ADP + dTDP  (cytosol)
   Genes: tmk [b1098]

10. nucleoside diphosphate kinase ATPdTDP, EC 2.7.4.6
   ATP + dTDP <=> ADP + dTTP  (cytosol)
   Genes: ndk [b2518] or adk [b0474]

11. Nucleoside triphosphate pyrophosphorylase dttp, EC 3.6.1.19, 3.6.1.9
   dTTP + H2O => H + Diphosphate + dTMP  (cytosol)
   Genes: nudI [b2251] or mazG [b2781]

12. 5 nucleotidase dTMP, EC 3.1.3.35, 3.1.3.5, 3.1.3.89
   dTMP + H2O => Phosphate + Thymidine  (cytosol)
   Genes: (yfbR [b2291] or umpG [b2744]) or yjjG [b4374]

13. thymidine phosphorylase, EC 2.4.2.2, 2.4.2.4
   Phosphate + Thymidine <=> Thymine + 2 Deoxy D ribose 1 phosphate  (cytosol)
   Genes: deoA [b4382]

14. purine nucleoside phosphorylase Deoxyadenosine, EC 2.4.2.1
   Phosphate + Deoxyadenosine <=> 2 Deoxy D ribose 1 phosphate + Adenine  (cytosol)
   Genes: deoD [b4384]

15. purine nucleoside phosphorylase Deoxyguanosine, EC 2.4.2.1, 2.4.2.4
   Phosphate + Deoxyguanosine <=> 2 Deoxy D ribose 1 phosphate + Guanine  (cytosol)
   Genes: xapA [b2407] or deoD [b4384]

16. purine nucleoside phosphorylase Deoxyinosine, EC 2.4.2.1, 2.4.2.4
   Phosphate + Deoxyinosine <=> 2 Deoxy D ribose 1 phosphate + Hypoxanthine  (cytosol)
   Genes: xapA [b2407] or deoD [b4384]

17. deoxyuridine phosphorylase, EC 2.4.2.1, 2.4.2.2, 2.4.2.3
   Phosphate + Deoxyuridine <=> Uracil + 2 Deoxy D ribose 1 phosphate  (cytosol)
   Genes: deoA [b4382] or deoD [b4384]

18. uracil phosphoribosyltransferase, EC 2.4.2.9
   Uracil + 5 Phospho alpha D ribose 1 diphosphate => Diphosphate + UMP  (cytosol)
   Genes: upp [b2498]

19. UMP kinase, EC 2.7.4.14, 2.7.4.22, 2.7.4.4
   ATP + UMP <=> ADP + UDP  (cytosol)
   Genes: cmk [b0910] or pyrH [b0171]

20. 5 nucleotidase UMP, EC 3.1.3.5
   H2O + UMP => Uridine + Phosphate  (cytosol)
   Genes: yjjG [b4374] or umpG [b2744]

21. uridine kinase GTPUridine, EC 2.7.1.48
   Uridine + GTP => H + GDP + UMP  (cytosol)
   Genes: udk [b2066]

22. pyrimidine nucleoside phosphorylase uracil, EC 2.4.2.2, 2.4.2.3
   Uridine + Phosphate <=> Uracil + alpha D Ribose 1 phosphate  (cytosol)
   Genes: udp [b3831]

23. purine nucleoside phosphorylase Guanosine, EC 2.4.2.1, 2.4.2.15
   Phosphate + Guanosine <=> alpha D Ribose 1 phosphate + Guanine  (cytosol)
   Genes: xapA [b2407] or deoD [b4384]

24. guanine phosphoribosyltransferase, EC 2.4.2.22, 2.4.2.7, 2.4.2.8
   Guanine + 5 Phospho alpha D ribose 1 diphosphate => GMP + Diphosphate  (cytosol)
   Genes: gpt [b0238] or hpt [b0125]

25. guanylate kinase GMPATP, EC 2.7.4.8
   ATP + GMP <=> ADP + GDP  (cytosol)
   Genes: gmk [b3648]

26. 5 nucleotidase GMP, EC 3.1.3.5
   GMP + H2O => Phosphate + Guanosine  (cytosol)
   Genes: umpG [b2744]

27. guanosine kinase, EC 2.7.1.73
   ATP + Guanosine => ADP + GMP + H  (cytosol)
   Genes: gsk [b0477]

28. guanine deaminase, EC 3.5.4.3
   H + Guanine + H2O => Xanthine + Ammonium  (cytosol)
   Genes: guaD [b2883]

29. purine nucleoside phosphorylase Xanthosine, EC 2.4.2.-, 2.4.2.1
   Xanthosine + Phosphate <=> Xanthine + alpha D Ribose 1 phosphate  (cytosol)
   Genes: xapA [b2407]

30. purine nucleoside phosphorylase Adenosine, EC 2.4.2.1
   Phosphate + Adenosine <=> alpha D Ribose 1 phosphate + Adenine  (cytosol)
   Genes: deoD [b4384]

31. adenine deaminase, EC 3.5.4.2
   H + H2O + Adenine => Hypoxanthine + Ammonium  (cytosol)
   Genes: adeD [b3665]

32. purine nucleoside phosphorylase Inosine, EC 2.4.2.1, 2.4.2.15
   Inosine + Phosphate <=> alpha D Ribose 1 phosphate + Hypoxanthine  (cytosol)
   Genes: xapA [b2407] or deoD [b4384]

33. hypoxanthine dehydrogenase, EC 1.17.1.4
   NAD+ + Hypoxanthine + H2O => H + Xanthine + Nicotinamide adenine dinucleotide reduced  (cytosol)
   Genes: (xdhA [b2866] and xdhB [b2867]) and xdhC [b2868]

34. xanthine dehydrogenase, EC 1.17.1.4
   NAD+ + Xanthine + H2O => H + Nicotinamide adenine dinucleotide reduced + Urate  (cytosol)
   Genes: (xdhA [b2866] and xdhB [b2867]) and xdhC [b2868]

35. xanthine phosphoribosyltransferase, EC 2.4.2.22, 2.4.2.8
   Xanthine + 5 Phospho alpha D ribose 1 diphosphate => Diphosphate + Xanthosine 5 phosphate  (cytosol)
   Genes: gpt [b0238]

36. 5 nucleotidase XMP, EC 3.1.3.5
   Xanthosine 5 phosphate + H2O => Xanthosine + Phosphate  (cytosol)
   Genes: umpG [b2744]

37. Xanthosine hydrolase, EC 3.2.2.1
   Xanthosine + H2O => Xanthine + D Ribose  (cytosol)
   Genes: rihC [b0030]

38. hypoxanthine phosphoribosyltransferase Hypoxanthine, EC 2.4.2.8
   Hypoxanthine + 5 Phospho alpha D ribose 1 diphosphate => Diphosphate + IMP  (cytosol)
   Genes: gpt [b0238] or hpt [b0125]

39. 5 nucleotidase IMP, EC 3.1.3.5, 3.1.3.99
   IMP + H2O => Inosine + Phosphate  (cytosol)
   Genes: umpG [b2744]

40. Inosine hydrolase, EC 3.2.2.1, 3.2.2.2, 3.2.2.8
   Inosine + H2O => Hypoxanthine + D Ribose  (cytosol)
   Genes: rihC [b0030]

41. insosine kinase, EC 2.7.1.73
   ATP + Inosine => ADP + H + IMP  (cytosol)
   Genes: gsk [b0477]

42. adenine phosphoribosyltransferase, EC 2.4.2.7, 2.4.2.8
   5 Phospho alpha D ribose 1 diphosphate + Adenine => AMP + Diphosphate  (cytosol)
   Genes: apt [b0469]

43. thymidine kinase ATPthymidine, EC 2.7.1.145, 2.7.1.21
   ATP + Thymidine => ADP + H + dTMP  (cytosol)
   Genes: tdk [b1238]

44. uridylate kinase dUMP, EC 2.7.4.13, 2.7.4.4, 2.7.4.9
   ATP + dUMP <=> ADP + dUDP  (cytosol)
   Genes: pyrH [b0171]

45. 5 nucleotidase dUMP, EC 3.1.3.5, 3.1.3.89
   dUMP + H2O => Phosphate + Deoxyuridine  (cytosol)
   Genes: (yfbR [b2291] or umpG [b2744]) or yjjG [b4374]

46. deoxyuridine kinase ATPDeoxyuridine, EC 2.7.1.145, 2.7.1.21
   ATP + Deoxyuridine => ADP + H + dUMP  (cytosol)
   Genes: tdk [b1238]

47. Nucleoside triphosphate pyrophosphorylase dctp, EC 3.6.1.12, 3.6.1.65, 3.6.1.9
   dCTP + H2O => H + Diphosphate + dCMP  (cytosol)
   Genes: (mazG [b2781] or nudI [b2251]) or nudG [b1759]

48. cytidylate kinase dCMP, EC 2.7.4.13, 2.7.4.14, 2.7.4.25
   ATP + dCMP <=> ADP + dCDP  (cytosol)
   Genes: cmk [b0910]

49. 5 nucleotidase dCMP, EC 3.1.3.5, 3.1.3.89
   dCMP + H2O => Phosphate + Deoxycytidine  (cytosol)
   Genes: umpG [b2744] or yfbR [b2291]

50. deoxycytidine deaminase, EC 3.5.4.5
   H + Deoxycytidine + H2O => Ammonium + Deoxyuridine  (cytosol)
   Genes: cdd [b2143]

51. Nucleoside triphosphate pyrophosphorylase ctp, EC 3.6.1.65, 3.6.1.8, 3.6.1.9
   H2O + CTP => CMP + H + Diphosphate  (cytosol)
   Genes: mazG [b2781] or nudG [b1759]

52. nucleoside triphosphatase CTP, EC 3.6.1.15, 3.6.1.5
   H2O + CTP => H + CDP + Phosphate  (cytosol)
   Genes: rsgA [b4161]

53. ribonucleoside diphosphate reductase CDP, EC 1.17.4.1
   CDP + Reduced thioredoxin => Oxidized thioredoxin + dCDP + H2O  (cytosol)
   Genes: ((nrdA [b2234] and nrdB [b2235]) and trxC [b2582]) or ((nrdA [b2234] and nrdB [b2235]) and trxA [b3781])

54. ribonucleoside diphosphate reductase CDP glutaredoxin
   glutaredoxin reduced + CDP => dCDP + H2O + glutaredoxin oxidized  (cytosol)
   Genes: (((grxD [b1654] and (nrdE [b2675] and nrdF [b2676])) or (grxB [b1064] and (nrdE [b2675] and nrdF [b2676]))) or (grxA [b0849] and (nrdE [b2675] and nrdF [b2676]))) or (grxC [b3610] and (nrdE [b2675] and nrdF [b2676]))

55. 5 nucleotidase dTMP, EC 3.1.3.35, 3.1.3.5, 3.1.3.89
   dTMP + H2O => Phosphate + Thymidine  (periplasm)
   Genes: ushA [b0480] or aphA [b4055]

56. CMP nucleosidase, EC 3.2.2.10
   CMP + H2O => Cytosine + alpha D Ribose 5 phosphate  (cytosol)

57. Cytosine deaminase, EC 3.5.4.1
   H + H2O + Cytosine => Uracil + Ammonium  (cytosol)
   Genes: codA [b0337]

58. 2 3 cyclic nucleotide phosphodiesterase UMP periplasm, EC 3.1.4.16
   H2O + 2 3 Cyclic UMP => H + 3 UMP  (periplasm)
   Genes: cpdB [b4213]

59. 3 nucleotidase UMP periplasm, EC 3.1.3.6
   H2O + 3 UMP => Phosphate + Uridine  (periplasm)
   Genes: cpdB [b4213]

60. 5 nucleotidase dUMP, EC 3.1.3.5, 3.1.3.89
   dUMP + H2O => Phosphate + Deoxyuridine  (periplasm)
   Genes: ushA [b0480] or aphA [b4055]

61. 5 nucleotidase GMP, EC 3.1.3.5
   GMP + H2O => Phosphate + Guanosine  (periplasm)
   Genes: aphA [b4055] or ushA [b0480]

62. 5 nucleotidase XMP, EC 3.1.3.5
   Xanthosine 5 phosphate + H2O => Phosphate + Xanthosine  (periplasm)
   Genes: ushA [b0480] or aphA [b4055]

63. Ap4A hydrolase, EC 3.6.1.41
   H2O + P1 P4 Bis 5 adenosyl tetraphosphate => 2 ADP + 2 H  (cytosol)
   Genes: apaH [b0049]

64. nucleoside diphosphate kinase ATPUDP, EC 2.7.4.6
   ATP + UDP <=> ADP + UTP  (cytosol)
   Genes: adk [b0474] or ndk [b2518]

65. ribonucleoside triphosphate reductase UTP flavodoxin
   UTP + flavodoxin reduced => dUTP + H2O + flavodoxin oxidized  (cytosol)
   Genes: (((((fldA [b0684] and fpr [b3924]) and nrdD [b4238]) and nrdG [b4237]) or (fldB [b2895] and nrdD [b4238])) or (fldA [b0684] and nrdD [b4238])) or (((fldB [b2895] and fpr [b3924]) and nrdD [b4238]) and nrdG [b4237])

66. Nucleoside triphosphate pyrophosphorylase utp, EC 3.6.1.8, 3.6.1.9
   UTP + H2O => H + Diphosphate + UMP  (cytosol)
   Genes: mazG [b2781]

67. nucleoside diphosphate kinase ATPGDP, EC 2.7.4.6
   ATP + GDP <=> ADP + GTP  (cytosol)
   Genes: adk [b0474] or ndk [b2518]

68. 5 nucleotidase dAMP, EC 3.1.3.5, 3.1.3.89
   dAMP + H2O => Phosphate + Deoxyadenosine  (periplasm)
   Genes: aphA [b4055] or ushA [b0480]

69. nicotinate nucleotide adenylyltransferase, EC 2.7.7.1, 2.7.7.18
   ATP + H + Nicotinate D ribonucleotide <=> Diphosphate + Deamino NAD  (cytosol)
   Genes: nadD [b0639]

70. 2 3 cyclic nucleotide phosphodiesterase GMP periplasm, EC 3.1.4.16
   H2O + 2 3 Cyclic GMP => 3 GMP + H  (periplasm)
   Genes: cpdB [b4213]

71. 3 nucleotidase GMP periplasm, EC 3.1.3.6
   3 GMP + H2O => Phosphate + Guanosine  (periplasm)
   Genes: cpdB [b4213]

72. Ap5A hydrolase, EC 3.6.1.61
   P1 P5 Bis 5 adenosyl pentaphosphate + H2O => ADP + ATP + 2 H  (cytosol)
   Genes: apaH [b0049]

73. ribonucleoside triphosphate reductase ATP flavodoxin
   ATP + flavodoxin reduced => dATP + H2O + flavodoxin oxidized  (cytosol)
   Genes: (((((fldB [b2895] and fpr [b3924]) and nrdD [b4238]) and nrdG [b4237]) or (fldB [b2895] and nrdD [b4238])) or (fldA [b0684] and nrdD [b4238])) or (((fldA [b0684] and fpr [b3924]) and nrdD [b4238]) and nrdG [b4237])

74. nucleoside diphosphate kinase ATPdADP, EC 2.7.4.6
   ATP + dADP <=> ADP + dATP  (cytosol)
   Genes: ndk [b2518] or adk [b0474]

75. dATP amine hydrolysis spontaneous
   H + dATP + H2O => dITP + Ammonium  (cytosol)
   Genes: none (spontaneous)

76. Nucleoside triphosphate pyrophosphorylase ditp, EC 3.6.1.-, 3.6.1.66
   dITP + H2O => H + Diphosphate + dIMP  (cytosol)
   Genes: rdgB [b2954]

77. 5 nucleotidase dIMP
   dIMP + H2O => Phosphate + Deoxyinosine  (cytosol)
   Genes: yfbR [b2291] or umpG [b2744]

78. nucleoside triphosphatase dITP
   dITP + H2O => H + dIDP + Phosphate  (cytosol)
   Genes: yjjX [b4394]

79. Nucleoside triphosphate pyrophosphorylase datp, EC 3.6.1.19, 3.6.1.9
   dATP + H2O => dAMP + H + Diphosphate  (cytosol)
   Genes: mazG [b2781] or nudB [b1865]

80. 5 nucleotidase dAMP, EC 3.1.3.5, 3.1.3.89
   dAMP + H2O => Phosphate + Deoxyadenosine  (cytosol)
   Genes: yfbR [b2291] or umpG [b2744]

81. Deoxyadenosine deaminase, EC 3.5.4.4
   H + Deoxyadenosine + H2O => Ammonium + Deoxyinosine  (cytosol)
   Genes: add [b1623]

82. deoxyadenylate kinase, EC 2.7.4.11, 2.7.4.13, 2.7.4.3
   ATP + dAMP <=> ADP + dADP  (cytosol)
   Genes: adk [b0474]

83. ribonucleoside triphosphate reductase GTP flavodoxin
   flavodoxin reduced + GTP => dGTP + H2O + flavodoxin oxidized  (cytosol)
   Genes: (((fldA [b0684] and nrdD [b4238]) or (fldB [b2895] and nrdD [b4238])) or (((fldB [b2895] and fpr [b3924]) and nrdD [b4238]) and nrdG [b4237])) or (((fldA [b0684] and fpr [b3924]) and nrdD [b4238]) and nrdG [b4237])

84. nucleoside diphosphate kinase ATPdGDP, EC 2.7.4.6
   ATP + dGDP <=> ADP + dGTP  (cytosol)
   Genes: ndk [b2518] or adk [b0474]

85. Nucleoside triphosphate tripolyhydrolase, EC 3.1.5.1
   dGTP + H2O => Inorganic triphosphate + Deoxyguanosine  (cytosol)
   Genes: dgt [b0160]

86. Nucleoside triphosphate pyrophosphorylase dgtp, EC 3.6.1.-, 3.6.1.19, 3.6.1.9
   dGTP + H2O => H + Diphosphate + dGMP  (cytosol)
   Genes: mazG [b2781] or mutT [b0099]

87. deoxyguanylate kinase dGMPATP, EC 2.7.4.12, 2.7.4.13, 2.7.4.8
   ATP + dGMP <=> ADP + dGDP  (cytosol)
   Genes: gmk [b3648]

88. 5 nucleotidase dGMP, EC 3.1.3.5, 3.1.3.89
   dGMP + H2O => Phosphate + Deoxyguanosine  (cytosol)
   Genes: yfbR [b2291] or umpG [b2744]

89. 5 nucleotidase UMP, EC 3.1.3.5
   UMP + H2O => Phosphate + Uridine  (periplasm)
   Genes: aphA [b4055] or ushA [b0480]

90. GTP amine hydrolysis spontaneous
   H + GTP + H2O => Ammonium + XTP  (cytosol)
   Genes: none (spontaneous)

91. Nucleoside triphosphate pyrophosphorylase xtp, EC 3.6.1.-, 3.6.1.66
   XTP + H2O => H + Diphosphate + Xanthosine 5 phosphate  (cytosol)
   Genes: rdgB [b2954]

92. nucleoside triphosphatase XTP, EC 3.6.1
   XTP + H2O => H + Phosphate + XDP  (cytosol)
   Genes: yjjX [b4394]

93. adenylate kinase, EC 2.7.4.3
   AMP + ATP <=> 2 ADP  (cytosol)
   Genes: adk [b0474]

94. adentylate kinase GTP, EC 2.7.4.10, 2.7.4.4
   AMP + GTP <=> ADP + GDP  (cytosol)
   Genes: adk [b0474]

95. ADPribose diphosphatase, EC 3.6.1.13
   ADPribose + H2O => AMP + 2 H + alpha D Ribose 5 phosphate  (cytosol)
   Genes: nudE [b3397]

96. ATP amine hydrolysis spontaneous, EC 3.5.4.17, 3.5.4.18
   ATP + H + H2O => ITP + Ammonium  (cytosol)
   Genes: none (spontaneous)

97. adentylate kinase ITP
   ITP + AMP <=> ADP + IDP  (cytosol)
   Genes: adk [b0474]

98. nucleoside triphosphatase ITP, EC 3.6.1, 3.6.1.5
   ITP + H2O => H + IDP + Phosphate  (cytosol)
   Genes: yjjX [b4394] or rsgA [b4161]

99. Nucleoside triphosphate pyrophosphorylase itp, EC 3.6.1.-, 3.6.1.8, 3.6.1.9
   ITP + H2O => H + Diphosphate + IMP  (cytosol)
   Genes: rdgB [b2954]

100. ribonucleoside diphosphate reductase UDP, EC 1.17.4.1
   UDP + Reduced thioredoxin => Oxidized thioredoxin + dUDP + H2O  (cytosol)
   Genes: ((nrdA [b2234] and nrdB [b2235]) and trxC [b2582]) or ((nrdA [b2234] and nrdB [b2235]) and trxA [b3781])

101. ribonucleoside diphosphate reductase GDP, EC 1.17.4.1
   GDP + Reduced thioredoxin => Oxidized thioredoxin + dGDP + H2O  (cytosol)
   Genes: ((nrdA [b2234] and nrdB [b2235]) and trxC [b2582]) or ((nrdA [b2234] and nrdB [b2235]) and trxA [b3781])

102. ribonucleoside diphosphate reductase ADP, EC 1.17.4.1
   ADP + Reduced thioredoxin => Oxidized thioredoxin + dADP + H2O  (cytosol)
   Genes: ((nrdA [b2234] and nrdB [b2235]) and trxA [b3781]) or ((nrdA [b2234] and nrdB [b2235]) and trxC [b2582])

103. 2 3 cyclic nucleotide phosphodiesterase CMP periplasm, EC 3.1.4.16
   2 3 Cyclic CMP + H2O => 3 cmp + H  (periplasm)
   Genes: cpdB [b4213]

104. 3 nucleotidase CMP periplasm, EC 3.1.3.6
   3 cmp + H2O => Phosphate + Cytidine  (periplasm)
   Genes: cpdB [b4213]

105. 5 nucleotidase AMP, EC 3.1.3.5
   AMP + H2O => Phosphate + Adenosine  (periplasm)
   Genes: ushA [b0480] or aphA [b4055]

106. adenylate cyclase, EC 4.6.1.1
   ATP => Diphosphate + cAMP  (cytosol)
   Genes: cyaA [b3806]

107. 3 5 cyclic nucleotide phosphodiesterase, EC 3.1.4.17, 3.1.4.53
   H2O + cAMP => AMP + H  (cytosol)
   Genes: dosP [b1489]

108. 5 nucleotidase IMP, EC 3.1.3.5, 3.1.3.99
   IMP + H2O => Phosphate + Inosine  (periplasm)
   Genes: aphA [b4055] or ushA [b0480]

109. 5 nucleotidase dCMP, EC 3.1.3.5, 3.1.3.89
   dCMP + H2O => Phosphate + Deoxycytidine  (periplasm)
   Genes: ushA [b0480] or aphA [b4055]

110. 5 nucleotidase dGMP, EC 3.1.3.5, 3.1.3.89
   H2O + dGMP => Phosphate + Deoxyguanosine  (periplasm)
   Genes: ushA [b0480] or aphA [b4055]

111. 5 nucleotidase CMP, EC 3.1.3.5, 3.1.3.91
   CMP + H2O => Phosphate + Cytidine  (periplasm)
   Genes: aphA [b4055] or ushA [b0480]

112. Nucleoside triphosphate tripolyhydrolase
   GTP + H2O => Inorganic triphosphate + Guanosine  (cytosol)
   Genes: dgt [b0160]

113. AMP nucleosidase, EC 3.2.2.4
   AMP + H2O => Adenine + alpha D Ribose 5 phosphate  (cytosol)
   Genes: amn [b1982]

114. Gp4G hydrolase
   P1 P4 Bis 5 guanosyl tetraphosphate + H2O => 2 H + 2 GDP  (cytosol)
   Genes: apaH [b0049]

115. nucleoside triphosphatase GTP periplasm, EC 3.6.1.15, 3.6.1.5, 3.6.5.1
   H2O + GTP => Phosphate + H + GDP  (periplasm)
   Genes: appA [b0980]

116. ribonucleoside diphosphate reductase GDP glutaredoxin
   glutaredoxin reduced + GDP => dGDP + H2O + glutaredoxin oxidized  (cytosol)
   Genes: (((grxC [b3610] and (nrdE [b2675] and nrdF [b2676])) or (grxB [b1064] and (nrdE [b2675] and nrdF [b2676]))) or (grxD [b1654] and (nrdE [b2675] and nrdF [b2676]))) or (grxA [b0849] and (nrdE [b2675] and nrdF [b2676]))

117. 5 nucleotidase AMP, EC 3.1.3.5
   AMP + H2O => Phosphate + Adenosine  (cytosol)
   Genes: umpG [b2744]

118. adenosine kinase, EC 2.7.1.20, 2.7.1.74
   ATP + Adenosine => ADP + AMP + H  (cytosol)
   Genes: adk [b0474]

119. Adenosine deaminase, EC 3.5.4.4
   H + H2O + Adenosine => Inosine + Ammonium  (cytosol)
   Genes: add [b1623]

120. 5 nucleotidase CMP, EC 3.1.3.5, 3.1.3.91
   CMP + H2O => Phosphate + Cytidine  (cytosol)
   Genes: umpG [b2744]

121. cytidine deaminase, EC 3.5.4.5
   H + Cytidine + H2O => Uridine + Ammonium  (cytosol)
   Genes: cdd [b2143]

122. cytidine kinase GTP, EC 2.7.1.213, 2.7.1.48
   Cytidine + GTP => CMP + H + GDP  (cytosol)
   Genes: udk [b2066]

123. ribonucleoside diphosphate reductase ADP glutaredoxin
   ADP + glutaredoxin reduced => dADP + H2O + glutaredoxin oxidized  (cytosol)
   Genes: (((grxD [b1654] and (nrdE [b2675] and nrdF [b2676])) or (grxA [b0849] and (nrdE [b2675] and nrdF [b2676]))) or (grxB [b1064] and (nrdE [b2675] and nrdF [b2676]))) or (grxC [b3610] and (nrdE [b2675] and nrdF [b2676]))

124. ribonucleoside diphosphate reductase UDP glutaredoxin
   glutaredoxin reduced + UDP => dUDP + H2O + glutaredoxin oxidized  (cytosol)
   Genes: (((grxB [b1064] and (nrdE [b2675] and nrdF [b2676])) or (grxC [b3610] and (nrdE [b2675] and nrdF [b2676]))) or (grxD [b1654] and (nrdE [b2675] and nrdF [b2676]))) or (grxA [b0849] and (nrdE [b2675] and nrdF [b2676]))

125. Nucleoside triphosphate pyrophosphorylase atp, EC 3.6.1.8, 3.6.1.9
   ATP + H2O => AMP + H + Diphosphate  (cytosol)
   Genes: mazG [b2781]

126. 2 3 cyclic nucleotide phosphodiesterase AMP periplasm, EC 3.1.4.16
   2 3 Cyclic AMP + H2O => 3 AMP + H  (periplasm)
   Genes: cpdB [b4213]

127. 3 nucleotidase AMP periplasm, EC 3.1.3.6
   3 AMP + H2O => Phosphate + Adenosine  (periplasm)
   Genes: cpdB [b4213]

128. nucleoside triphosphatase GTP, EC 3.6.1.15, 3.6.1.5, 3.6.5.1
   GTP + H2O => H + Phosphate + GDP  (cytosol)
   Genes: rsgA [b4161]

129. nucleoside triphosphatase ATP, EC 3.6.1.15, 3.6.1.3, 3.6.1.5
   ATP + H2O => ADP + H + Phosphate  (cytosol)
   Genes: hscC [b0650] or rsgA [b4161]

130. 5 nucleotidase dIMP periplasm
   dIMP + H2O => Phosphate + Deoxyinosine  (periplasm)
   Genes: ushA [b0480] or aphA [b4055]

131. Nucleoside triphosphate pyrophosphorylase gtp, EC 3.6.1.-, 3.6.1.8, 3.6.1.9
   GTP + H2O => GMP + H + Diphosphate  (cytosol)
   Genes: mutT [b0099] or mazG [b2781]